AGORA2 Escherichia coli O7 K1 str CE10: Alanine and aspartate metabolism
Organism: Escherichia coli O7 K1 str CE10
10 reactions and 15 genes.

reaction | equation | compartment | EC | gene rule | PMID
ALAR: Alanine Racemase | L-alanine <=> D-alanine | cytosol | 5.1.1.1 | 1072459.4.1374.peg or 1072459.4.4799.peg | -
ALAALA: D-alanine--D-alanine ligase (EC 6.3.2.4) | 2 D-alanine + ATP => ADP + D-Alanyl-D-alanine + proton + hydrogenphosphate | cytosol | 6.3.2.4 | - | -
DAAD: D-Amino acid dehydrogenase | D-alanine + Flavin adenine dinucleotide oxidized + Water => Flavin adenine dinucleotide reduced + Ammonium + Pyruvate | cytosol | 1.4.99.1 | CE10_RS07100 | -
ARGSL: Argininosuccinate Lyase | N(omega)-(L-Arginino)succinate <=> L-arginine + Fumarate | cytosol | 4.3.2.1 | 1072459.4.1250_25.peg or 1072459.4.4678_26.peg | -
ARGSS: Argininosuccinate Synthase | L-aspartate + ATP + L-citrulline => AMP + N(omega)-(L-Arginino)succinate + proton + Diphosphate | cytosol | 6.3.4.5 | 1072459.4.3757_23.peg | -
ASNS1: Asparagine Synthase (Glutamine-Hydrolysing) | L-aspartate + ATP + L-glutamine + Water => AMP + L-asparagine + L-glutamate + proton + Diphosphate | cytosol | 6.3.5.4 | 1072459.4.672_11.peg | -
r0127: L-Asparagine Amidohydrolase / Cyanoamino Acid Metabolism / Nitrogen Metabolism Ec:3.5.1.1 Ec:3.5.1.38 | L-asparagine + Water => L-aspartate + Ammonium | cytosol | 3.5.1.38 | 1072459.4.2073_16.peg or 1072459.4.3450_15.peg | -
ASNS2: asparagine synthetase | L-aspartate + ATP + Ammonium => AMP + L-asparagine + proton + Diphosphate | cytosol | 6.3.1.1 | 1072459.4.4445.peg | -
ASPT: L-aspartase | L-aspartate => Fumarate + Ammonium | cytosol | 4.3.1.1 | CE10_RS25130 | -
ASPTA: Aspartate Transaminase | 2-Oxoglutarate + L-aspartate <=> L-glutamate + Oxaloacetate | cytosol | 2.6.1.1 | 1072459.4.1653.peg or 1072459.4.3133.peg or 1072459.4.4289.peg or 1072459.4.971.peg | -

Genes: 1072459.4.1374.peg, 1072459.4.4799.peg, 1072459.4.1250_25.peg, 1072459.4.4678_26.peg, 1072459.4.3757_23.peg, 1072459.4.672_11.peg, 1072459.4.4445.peg, CE10_RS25130, 1072459.4.1653.peg, 1072459.4.3133.peg, 1072459.4.4289.peg, 1072459.4.971.peg, CE10_RS07100, 1072459.4.2073_16.peg, 1072459.4.3450_15.peg